1249650.3 (emmamglass/PATHGENN): Monoterpenoid biosynthesis
Organism: Ehrlichia chaffeensis str. West Paces
3 reactions and 1 gene.
The model file names no subsystems; reactions are grouped by the subsystem or pathway that their identifiers have in BiGG, VMH, KEGG or MetaCyc, so a group may be only a fragment of its pathway.

- Limonene + NADPH + O2 + H+ => (-)-trans-Carveol + H2O + NADP in the cytosol. (-)-Limonene,NADPH:oxygen oxidoreductase (6-hydroxylating) (EC 1.14.13.48), encoded by ag:AAC25032.
- NADP + (-)-trans-Carveol <=> Carvol + NADPH + H+ in the cytosol. Carveol Dehydrogenase (EC 1.1.1.243), encoded by ag:AAC25032.
- NADPH + O2 + H+ + Limonene => Perillyl alcohol + H2O + NADP in the cytosol. (-)-Limonene,NADPH:oxygen oxidoreductase (7-hydroxylating) (EC 1.14.13.49), encoded by ag:AAC25032.